Glycine, serine, alanine, and threonine metabolism in an organism or community that the file does not name
Subsystem of ST32115_grampos_2022gapclosed (jeremymchacon/comets_protocols), a genome-scale metabolic model of an organism or community that the file does not name. It holds 4 reactions and 6 genes.
The model file names no subsystems; reactions are grouped by the subsystem or pathway that their identifiers have in BiGG, VMH, KEGG or MetaCyc, so a group may be only a fragment of its pathway.

1. Glycine C acetyltransferase  irreversible (GLYATi), EC 2.3.1.37
   L-2-Amino-3-oxobutanoate + CoA → Acetyl-CoA + Glycine  (cytosol)
   Genes: ST2845488246

2. HSDx, EC 1.1.1.3
   L-Homoserine + NAD+ ⇌ L-Aspartate 4-semialdehyde + H+ + NADH  (cytosol)
   Genes: ST2845483924

3. L-allo-Threonine Aldolase (THRA2i), EC 4.1.2.5
   L-Allo-threonine → Acetaldehyde + Glycine  (cytosol)
   Genes: G_ST2845483016 or ST2845488349 or ST2845488378 or ST2845488380

4. Threonine aldolase (THRAi), EC 4.1.2.5
   L-Threonine → Acetaldehyde + Glycine  (cytosol)
   Genes: G_ST2845483016 or ST2845488349 or ST2845488378 or ST2845488380

Genes: ST2845488246, ST2845483924, G_ST2845483016, ST2845488349, ST2845488378, ST2845488380